A KEGG organism pathway
Organism: Staphylococcus casei (Prokaryotes > Bacteria > Bacilli > Staphylococcus) (part 2 of 2)
Projected from a reference pathway through KEGG orthologs, so not all of it need apply to this organism.

## Further reactions
- Acyl-carrier protein + Malonyl-CoA <=> Malonyl-[acyl-carrier protein]. Malonyl-CoA + Acyl-carrier protein <=> CoA + Malonyl-[acyl-carrier protein] (R01626, EC 2.3.1.39). Catalysed by [acyl-carrier-protein] S-malonyltransferase: fabD (QMO72_08480).
- Acetyl-CoA <=> Malonyl-CoA. ATP + Acetyl-CoA + HCO3- <=> ADP + Orthophosphate + Malonyl-CoA (R00742, EC 6.4.1.2). Catalysed by acetyl-CoA carboxylase, biotin carboxylase subunit: QMO72_06560, accC (QMO72_06935); acetyl-CoA carboxylase carboxyl transferase subunit alpha: QMO72_06065; acetyl-CoA carboxylase carboxyl transferase subunit beta: accD (QMO72_06060); acetyl-CoA carboxylase biotin carboxyl carrier protein: QMO72_06555, accB (QMO72_06930).
- Acetaldehyde <=> Acetate. Acetaldehyde + NAD+ + H2O <=> Acetate + NADH + H+ (R00710, EC 1.2.1.3). Catalysed by aldehyde dehydrogenase (NAD+): QMO72_01035, QMO72_04040.
- Acetate <=> Acetyl-CoA. ATP + Acetate + CoA <=> AMP + Diphosphate + Acetyl-CoA (R00235, EC 6.2.1.1). Catalysed by acetyl-CoA synthetase: acsA (QMO72_05880), QMO72_12650.
- Propanoyl-CoA + Acetyl-CoA <=> 2-Methylacetoacetyl-CoA. Propanoyl-CoA + Acetyl-CoA <=> CoA + 2-Methylacetoacetyl-CoA (R00927, EC 2.3.1.16). Catalysed by acetyl-CoA acyltransferase: QMO72_12840.
- Acetaldehyde <=> Acetate. Acetaldehyde + NADP+ + H2O <=> Acetate + NADPH + H+ (R00711, EC 1.2.1.-). Catalysed by aldehyde dehydrogenase: QMO72_01095.
- Malonyl-CoA <=> Dodecanoyl-[acyl-carrier protein]. Malonyl-CoA + Acetyl-CoA <=> Dodecanoyl-[acyl-carrier protein] (R11671). Catalysed by 3-oxoacyl-[acyl-carrier protein] reductase: QMO72_08215, QMO72_08435, fabG (QMO72_08475); enoyl-[acyl-carrier protein] reductase I: fabI (QMO72_09540); [acyl-carrier-protein] S-malonyltransferase: fabD.
- Oxaloacetate <=> Phosphoenolpyruvate. ATP + Oxaloacetate <=> ADP + Phosphoenolpyruvate + CO2 (R00341, EC 4.1.1.49). Catalysed by phosphoenolpyruvate carboxykinase (ATP): pckA (QMO72_05330).
- Phosphoenolpyruvate + Glycerone <=> Pyruvate + Glycerone phosphate (R01012, EC 2.7.1.121). Catalysed by phosphoenolpyruvate---glycerone phosphotransferase subunit DhaK: QMO72_02840, dhaK (QMO72_11055).
- sn-Glycerol 1-phosphate <=> Heptaprenylglyceryl phosphate. sn-Glycerol 1-phosphate + all-trans-Heptaprenyl diphosphate <=> Heptaprenylglyceryl phosphate + Diphosphate (R12699, EC 2.5.1.-). Catalysed by heptaprenylglyceryl phosphate synthase: QMO72_04665.
- Heptaprenylglycerol <=> Diacetylheptaprenylglycerol. Heptaprenylglycerol + 2 Acetyl-CoA <=> Diacetylheptaprenylglycerol + 2 CoA (R12701, EC 2.3.1.-). Catalysed by heptaprenylglycerol acetyltransferase: QMO72_10495.
- Pyruvate <=> Phosphoenolpyruvate. ATP + Pyruvate <=> ADP + Phosphoenolpyruvate (R00200, EC 2.7.1.40). Catalysed by pyruvate kinase: pyk (QMO72_06075).
- Pyruvate <=> Acetyl-CoA. Pyruvate + CoA + NAD+ <=> Acetyl-CoA + CO2 + NADH + H+ (R00209, EC 1.2.1.104). Catalysed by pyruvate dehydrogenase E1 component subunit alpha: pdhA (QMO72_09160); pyruvate dehydrogenase E1 component subunit beta: QMO72_09155; dihydrolipoyl dehydrogenase: lpdA; pyruvate dehydrogenase E2 component (dihydrolipoyllysine-residue acetyltransferase): QMO72_09150.
- Pyruvate <=> Acetyl-CoA. 2 Reduced ferredoxin + Acetyl-CoA + CO2 + 2 H+ <=> 2 Oxidized ferredoxin + Pyruvate + CoA (R01196, EC 1.2.7.11). Catalysed by 2-oxoglutarate/2-oxoacid ferredoxin oxidoreductase subunit alpha: QMO72_08170; 2-oxoglutarate/2-oxoacid ferredoxin oxidoreductase subunit beta: QMO72_08165.
- 4-Coumarate <=> 4-Hydroxystyrene. 4-Coumarate <=> 4-Hydroxystyrene + CO2 (R02952, EC 4.1.1.102). Catalysed by flavin prenyltransferase: QMO72_01260.
- L-Tyrosine <=> 3-(4-Hydroxyphenyl)pyruvate. L-Tyrosine + 2-Oxoglutarate <=> 3-(4-Hydroxyphenyl)pyruvate + L-Glutamate (R00734, EC 2.6.1.9). Catalysed by histidinol-phosphate aminotransferase: QMO72_02360, hisC.
- Dimethylallyl diphosphate <=> tRNA containing 6-isopentenyladenosine. Dimethylallyl diphosphate + tRNA adenine <=> Diphosphate + tRNA containing 6-isopentenyladenosine (R01122, EC 2.5.1.75). Catalysed by tRNA dimethylallyltransferase: miaA (QMO72_08090).
- (S)-2-Acetolactate <=> (R)-Acetoin. (S)-2-Acetolactate <=> (R)-Acetoin + CO2 (R02948, EC 4.1.1.5). Catalysed by acetolactate decarboxylase: budA (QMO72_00245), budA (QMO72_02250).
- 2-Oxoglutarate <=> Succinyl-CoA. 2 Reduced ferredoxin + Succinyl-CoA + CO2 + 2 H+ <=> 2 Oxidized ferredoxin + 2-Oxoglutarate + CoA (R01197, EC 1.2.7.11, 1.2.7.3). Catalysed by 2-oxoglutarate/2-oxoacid ferredoxin oxidoreductase subunit alpha: QMO72_08170; 2-oxoglutarate/2-oxoacid ferredoxin oxidoreductase subunit beta: QMO72_08165.
- 2-Oxoglutarate <=> Succinyl-CoA. 2-Oxoglutarate + CoA + NAD+ <=> Succinyl-CoA + CO2 + NADH + H+ (R08549, EC 1.2.1.105). Catalysed by 2-oxoglutarate dehydrogenase E1 component: QMO72_07425; dihydrolipoyl dehydrogenase: lpdA; 2-oxoglutarate dehydrogenase E2 component (dihydrolipoamide succinyltransferase): sucB (QMO72_07430).
- L-Glutamate <=> 2-Oxoglutarate. 2 L-Glutamate + NADP+ <=> L-Glutamine + 2-Oxoglutarate + NADPH + H+ (R00114, EC 1.4.1.13). Catalysed by glutamate synthase (NADPH) large chain: gltB (QMO72_12200); glutamate synthase (NADPH) small chain: QMO72_12195.
- L-Glutamate <=> N-Acetyl-L-glutamate. Acetyl-CoA + L-Glutamate <=> CoA + N-Acetyl-L-glutamate (R00259, EC 2.3.1.1). Catalysed by glutamate N-acetyltransferase / amino-acid N-acetyltransferase: argJ (QMO72_01405).
- N-Acetyl-L-glutamate <=> N-Acetyl-L-glutamate 5-phosphate. ATP + N-Acetyl-L-glutamate <=> ADP + N-Acetyl-L-glutamate 5-phosphate (R02649, EC 2.7.2.8). Catalysed by acetylglutamate kinase: argB (QMO72_01410).
- Uroporphyrinogen I <=> Coproporphyrinogen I. Uroporphyrinogen I <=> Coproporphyrinogen I + 4 CO2 (R04972, EC 4.1.1.37). Catalysed by uroporphyrinogen decarboxylase: hemE.
- Coproporphyrinogen III <=> Coproporphyrin III. Coproporphyrinogen III + 3 Oxygen <=> Coproporphyrin III + 3 Hydrogen peroxide (R04178, EC 1.3.3.15). Catalysed by protoporphyrinogen/coproporphyrinogen III oxidase: hemY.
- Heme <=> Heme O. Heme + H2O + trans,trans-Farnesyl diphosphate <=> Heme O + Diphosphate (R07411, EC 2.5.1.141). Catalysed by heme o synthase: cyoE (QMO72_09045).
- Heme O <=> Heme A. Heme O + H2O + 2 Acceptor <=> Heme A + 2 Reduced acceptor (R07412, EC 1.17.99.9). Catalysed by heme a synthase: QMO72_09050.
- Heme <=> 5-Oxo-delta-bilirubin. Heme + 5 Reduced acceptor + 4 Oxygen <=> 5-Oxo-delta-bilirubin + Fe2+ + Formaldehyde + 5 Acceptor + 4 H2O (R10468, EC 1.14.99.48). Catalysed by heme oxygenase (staphylobilin-producing): QMO72_03735.
- 3-Phospho-D-glycerate <=> 3-Phospho-D-glyceroyl phosphate. ATP + 3-Phospho-D-glycerate <=> ADP + 3-Phospho-D-glyceroyl phosphate (R01512, EC 2.7.2.3). Catalysed by phosphoglycerate kinase: QMO72_10410.
- 3-Phospho-D-glycerate <=> 3-Phosphonooxypyruvate. 3-Phospho-D-glycerate + NAD+ <=> 3-Phosphonooxypyruvate + NADH + H+ (R01513, EC 1.1.1.95). Catalysed by D-3-phosphoglycerate dehydrogenase / 2-oxoglutarate reductase: serA (QMO72_05920).
- L-Serine <=> Pyruvate. L-Serine <=> Pyruvate + Ammonia (R00220, EC 4.3.1.17, 4.3.1.19). Catalysed by L-serine dehydratase: sdaAA (QMO72_08505), sdaAB (QMO72_08510); threonine dehydratase: ilvA (QMO72_04335).
- L-Cystathionine <=> L-Cysteine. L-Cystathionine + H2O <=> L-Cysteine + Ammonia + 2-Oxobutanoate (R01001, EC 4.4.1.1). Catalysed by cystathionine gamma-lyase / homocysteine desulfhydrase: QMO72_01560.
- L-Cystathionine <=> L-Homocysteine. L-Cystathionine + H2O <=> L-Homocysteine + Ammonia + Pyruvate (R01286, EC 4.4.1.13). Catalysed by cysteine-S-conjugate beta-lyase: QMO72_12815.
- L-Homocysteine <=> L-Methionine. 5-Methyltetrahydrofolate + L-Homocysteine <=> Tetrahydrofolate + L-Methionine (R00946, EC 2.1.1.13). Catalysed by methionine synthase / methylenetetrahydrofolate reductase (NADH): QMO72_12820.
- 2-(2'-Methylthio)ethylmalic acid <=> 3-(2'-Methylthio)ethylmalic acid (R08620, EC 4.2.1.170). Catalysed by 3-isopropylmalate/(R)-2-methylmalate dehydratase large subunit: leuC.
- 2-Oxo-5-methylthiopentanoic acid <=> Homomethionine. 2-Oxo-5-methylthiopentanoic acid + L-Amino acid <=> Homomethionine + 2-Oxo acid (R08622, EC 2.6.1.-). Catalysed by branched-chain amino acid aminotransferase: QMO72_11515.
- L-Homocysteine <=> L-Methionine. 5-Methyltetrahydropteroyltri-L-glutamate + L-Homocysteine <=> Tetrahydropteroyltri-L-glutamate + L-Methionine (R04405, EC 2.1.1.14). Catalysed by 5-methyltetrahydropteroyltriglutamate--homocysteine methyltransferase: metE (QMO72_12825).
- L-Homocysteine <=> L-Methionine. S-Methyl-L-methionine + L-Homocysteine <=> 2 L-Methionine (R11063, EC 2.1.1.10). Catalysed by homocysteine S-methyltransferase: mmuM (QMO72_11540).
- D-Glycerate <=> 2-Phospho-D-glycerate. D-Glycerate + ATP <=> 2-Phospho-D-glycerate + ADP (R08572, EC 2.7.1.165). Catalysed by glycerate 2-kinase: QMO72_01225, QMO72_10595.
- 2-Phospho-D-glycerate <=> Phosphoenolpyruvate. 2-Phospho-D-glycerate <=> Phosphoenolpyruvate + H2O (R00658, EC 4.2.1.11). Catalysed by enolase 1/2/3: eno (QMO72_10395).
- 2-Phospho-D-glycerate <=> 3-Phospho-D-glycerate (R01518, EC 5.4.2.11, 5.4.2.12). Catalysed by 2,3-bisphosphoglycerate-dependent phosphoglycerate mutase: QMO72_02595, QMO72_12475; 2,3-bisphosphoglycerate-independent phosphoglycerate mutase: gpmI (QMO72_10400).
- Ammonia <=> Carbamoyl phosphate. ATP + Ammonia + HCO3- <=> ADP + Carbamoyl phosphate + H2O (R00150, EC 2.7.2.2). Catalysed by carbamate kinase: arcC (QMO72_12290).
- Ammonia <=> L-Glutamine. L-Glutamine + H2O <=> L-Glutamate + Ammonia (R00256, EC 3.5.1.2, 6.3.5.5). Catalysed by carbamoyl-phosphate synthase large subunit: carB; carbamoyl-phosphate synthase small subunit: QMO72_08660; phosphoribosylformylglycinamidine synthase subunit PurQ / glutaminase: purQ (QMO72_09285).
- L-Proline <=> (S)-1-Pyrroline-5-carboxylate. L-Proline + NAD+ <=> (S)-1-Pyrroline-5-carboxylate + NADH + H+ (R01248, EC 1.5.1.2). Catalysed by pyrroline-5-carboxylate reductase: proC (QMO72_07050).
- L-Proline <=> (S)-1-Pyrroline-5-carboxylate. L-Proline + NADP+ <=> (S)-1-Pyrroline-5-carboxylate + NADPH + H+ (R01251, EC 1.5.1.2). Catalysed by pyrroline-5-carboxylate reductase: proC.
- L-Proline <=> (S)-1-Pyrroline-5-carboxylate. L-Proline + Quinone <=> (S)-1-Pyrroline-5-carboxylate + Hydroquinone (R01253, EC 1.5.5.2). Catalysed by proline dehydrogenase: QMO72_05145, QMO72_05430.
- ATP + Glycerol <=> ADP + sn-Glycerol 3-phosphate (R00847, EC 2.7.1.30). Catalysed by glycerol kinase: glpK (QMO72_08105).
- Links D-Glyceraldehyde and D-Glycerate. D-Glyceraldehyde + NAD+ + H2O <=> D-Glycerate + NADH + H+ (R01752, EC 1.2.1.3). Catalysed by aldehyde dehydrogenase (NAD+): QMO72_01035, QMO72_04040.
- Links Triacylglycerol and 1,2-Diacyl-sn-glycerol. Triacylglycerol + H2O <=> 1,2-Diacyl-sn-glycerol + Fatty acid (R02250, EC 3.1.1.3). Catalysed by triacylglycerol lipase: QMO72_08590, QMO72_12245.
- Phosphatidate <=> CDP-diacylglycerol. CTP + Phosphatidate <=> Diphosphate + CDP-diacylglycerol (R01799, EC 2.7.7.41). Catalysed by phosphatidate cytidylyltransferase: QMO72_08320.
- Phosphatidate <=> 1-Acyl-sn-glycerol 3-phosphate. Phosphatidate + CoA <=> 1-Acyl-sn-glycerol 3-phosphate + Acyl-CoA (R02241, EC 2.3.1.51). Catalysed by 1-acyl-sn-glycerol-3-phosphate acyltransferase: QMO72_05905.
- 1,2-Diacyl-sn-glycerol <=> Phosphatidate. ATP + 1,2-Diacyl-sn-glycerol <=> ADP + Phosphatidate (R02240, EC 2.7.1.107). Catalysed by diacylglycerol kinase (ATP): QMO72_04705.
- ADP <=> ATP. ATP + NDP <=> ADP + Nucleoside triphosphate (R00331, EC 2.7.4.6). Catalysed by nucleoside-diphosphate kinase: ndk (QMO72_07185).
- L-Ornithine <=> L-Glutamate 5-semialdehyde. L-Ornithine + 2-Oxoglutarate <=> L-Glutamate 5-semialdehyde + L-Glutamate (R00667, EC 2.6.1.13). Catalysed by ornithine--oxo-acid transaminase: rocD (QMO72_01395), QMO72_09770.
- N-Acetyl-L-glutamate 5-semialdehyde <=> N-Acetyl-L-glutamate 5-phosphate. N-Acetyl-L-glutamate 5-semialdehyde + Orthophosphate + NADP+ <=> N-Acetyl-L-glutamate 5-phosphate + NADPH + H+ (R03443, EC 1.2.1.38). Catalysed by N-acetyl-gamma-glutamyl-phosphate reductase: argC (QMO72_01400).
- sn-Glycerol 3-phosphate <=> Glycerone phosphate. sn-Glycerol 3-phosphate + NAD+ <=> Glycerone phosphate + NADH + H+ (R00842, EC 1.1.1.94). Catalysed by glycerol-3-phosphate dehydrogenase (NAD(P)+): QMO72_07160.
- sn-Glycerol 3-phosphate <=> Glycerone phosphate. sn-Glycerol 3-phosphate + NADP+ <=> Glycerone phosphate + NADPH + H+ (R00844, EC 1.1.1.94). Catalysed by glycerol-3-phosphate dehydrogenase (NAD(P)+): QMO72_07160.
- sn-Glycerol 3-phosphate <=> Glycerone phosphate. sn-Glycerol 3-phosphate + FAD <=> Glycerone phosphate + FADH2 (R00848, EC 1.1.5.3). Catalysed by glycerol-3-phosphate dehydrogenase: QMO72_08100.
- sn-Glycerol 3-phosphate <=> 1-Acyl-sn-glycerol 3-phosphate. Acyl phosphate + sn-Glycerol 3-phosphate <=> 1-Acyl-sn-glycerol 3-phosphate + Orthophosphate (R12241, EC 2.3.1.275). Catalysed by acyl phosphate:glycerol-3-phosphate acyltransferase: plsY (QMO72_07885).
- D-Ribulose 5-phosphate <=> D-Xylulose 5-phosphate (R01529, EC 5.1.3.1). Catalysed by ribulose-phosphate 3-epimerase: rpe (QMO72_08535).
- 2-Polyprenyl-6-methoxy-1,4-benzoquinone <=> 2-Polyprenyl-3-methyl-6-methoxy-1,4-benzoquinone. 2-Polyprenyl-6-methoxy-1,4-benzoquinone + S-Adenosyl-L-methionine <=> 2-Polyprenyl-3-methyl-6-methoxy-1,4-benzoquinone + S-Adenosyl-L-homocysteine (R08774). Catalysed by demethylmenaquinone methyltransferase / 2-methoxy-6-polyprenyl-1,4-benzoquinol methylase: QMO72_07175.
- D-Fructose 6-phosphate <=> D-Fructose 1,6-bisphosphate. ATP + D-Fructose 6-phosphate <=> ADP + D-Fructose 1,6-bisphosphate (R00756, EC 2.7.1.11). Catalysed by 6-phosphofructokinase 1: pfkA (QMO72_06070).
- D-Fructose 1,6-bisphosphate <=> Glycerone phosphate + D-Glyceraldehyde 3-phosphate (R01068, EC 4.1.2.13). Catalysed by fructose-bisphosphate aldolase, class I: QMO72_01320; fructose-bisphosphate aldolase, class II: QMO72_04025.
- D-Glyceraldehyde 3-phosphate <=> Glycerone phosphate (R01015, EC 5.3.1.1). Catalysed by triosephosphate isomerase (TIM): tpiA (QMO72_10405).
- D-Glyceraldehyde 3-phosphate <=> 3-Phospho-D-glyceroyl phosphate. D-Glyceraldehyde 3-phosphate + Orthophosphate + NAD+ <=> 3-Phospho-D-glyceroyl phosphate + NADH + H+ (R01061, EC 1.2.1.12, 1.2.1.59). Catalysed by glyceraldehyde 3-phosphate dehydrogenase (phosphorylating): gap (QMO72_10415); glyceraldehyde-3-phosphate dehydrogenase (NAD(P)+) (phosphorylating): gap (QMO72_06120).
- D-Glyceraldehyde 3-phosphate <=> 3-Phospho-D-glyceroyl phosphate. D-Glyceraldehyde 3-phosphate + Orthophosphate + NADP+ <=> 3-Phospho-D-glyceroyl phosphate + NADPH + H+ (R01063, EC 1.2.1.59). Catalysed by glyceraldehyde-3-phosphate dehydrogenase (NAD(P)+) (phosphorylating): gap.
- D-Glyceraldehyde 3-phosphate + D-Fructose 6-phosphate <=> D-Erythrose 4-phosphate + D-Xylulose 5-phosphate. D-Fructose 6-phosphate + D-Glyceraldehyde 3-phosphate <=> D-Erythrose 4-phosphate + D-Xylulose 5-phosphate (R01067, EC 2.2.1.1). Catalysed by transketolase: tkt (QMO72_07940).
- D-Glyceraldehyde 3-phosphate + Sedoheptulose 7-phosphate <=> D-Xylulose 5-phosphate + D-Ribose 5-phosphate. Sedoheptulose 7-phosphate + D-Glyceraldehyde 3-phosphate <=> D-Ribose 5-phosphate + D-Xylulose 5-phosphate (R01641, EC 2.2.1.1). Catalysed by transketolase: tkt.
- D-Ribose 5-phosphate <=> 5-Phospho-alpha-D-ribose 1-diphosphate. ATP + D-Ribose 5-phosphate <=> AMP + 5-Phospho-alpha-D-ribose 1-diphosphate (R01049, EC 2.7.6.1). Catalysed by ribose-phosphate pyrophosphokinase: QMO72_12005.
- D-Ribose 5-phosphate <=> D-Ribulose 5-phosphate (R01056, EC 5.3.1.6). Catalysed by ribose 5-phosphate isomerase A: QMO72_03050; ribose 5-phosphate isomerase B: rpiB (QMO72_02850).
- D-Glyceraldehyde 3-phosphate + Sedoheptulose 7-phosphate <=> D-Erythrose 4-phosphate + D-Fructose 6-phosphate. Sedoheptulose 7-phosphate + D-Glyceraldehyde 3-phosphate <=> D-Erythrose 4-phosphate + D-Fructose 6-phosphate (R08575, EC 2.2.1.2). Catalysed by transaldolase: QMO72_05365.
- D-Fructose 6-phosphate <=> D-Fructose 1,6-bisphosphate. D-Fructose 1,6-bisphosphate + H2O <=> D-Fructose 6-phosphate + Orthophosphate (R00762, EC 3.1.3.11). Catalysed by fructose-1,6-bisphosphatase III: QMO72_02225.
- 2-Oxoadipate <=> Glutaryl-CoA. 2-Oxoadipate + CoA + NAD+ <=> Glutaryl-CoA + CO2 + NADH + H+ (R01933, EC 1.2.1.-). Catalysed by dihydrolipoyl dehydrogenase: lpdA; 2-oxoglutarate dehydrogenase E2 component (dihydrolipoamide succinyltransferase): sucB.
- Glutaryl-CoA <=> Crotonoyl-CoA. Glutaryl-CoA + Electron-transferring flavoprotein <=> Crotonoyl-CoA + Reduced electron-transferring flavoprotein + CO2 (R02488, EC 1.3.8.6). Catalysed by glutaryl-CoA dehydrogenase: QMO72_12850.
- Indole <=> L-Tryptophan. L-Serine + Indole <=> L-Tryptophan + H2O (R00674, EC 4.2.1.20). Catalysed by tryptophan synthase alpha chain: trpA; tryptophan synthase beta chain: trpB.
- 2,3,4,5-Tetrahydrodipicolinate <=> N-Acetyl-L-2-amino-6-oxopimelate. 2,3,4,5-Tetrahydrodipicolinate + Acetyl-CoA + H2O <=> N-Acetyl-L-2-amino-6-oxopimelate + CoA (R04364, EC 2.3.1.89). Catalysed by tetrahydrodipicolinate N-acetyltransferase: dapD (QMO72_07540).
- L-Arginine <=> Urea + L-Ornithine. L-Arginine + H2O <=> L-Ornithine + Urea (R00551, EC 3.5.3.1). Catalysed by arginase: rocF (QMO72_03835), QMO72_08860.
- Agmatine <=> Putrescine. Agmatine + H2O <=> Putrescine + Urea (R01157, EC 3.5.3.11). Catalysed by agmatinase: QMO72_11555.
- Prephenate <=> 3-(4-Hydroxyphenyl)pyruvate. Prephenate + NAD+ <=> 3-(4-Hydroxyphenyl)pyruvate + CO2 + NADH + H+ (R01728, EC 1.3.1.12). Catalysed by prephenate dehydrogenase: QMO72_07805.
- Isocitrate <=> Oxalosuccinate. Isocitrate + NADP+ <=> Oxalosuccinate + NADPH + H+ (R01899, EC 1.1.1.42). Catalysed by isocitrate dehydrogenase: icd (QMO72_06090).
- Oxalosuccinate <=> 2-Oxoglutarate. Oxalosuccinate <=> 2-Oxoglutarate + CO2 (R00268, EC 1.1.1.42). Catalysed by isocitrate dehydrogenase: icd.
- (S)-Malate <=> Oxaloacetate. (S)-Malate + Quinone <=> Oxaloacetate + Hydroquinone (R00361, EC 1.1.5.4). Catalysed by malate dehydrogenase (quinone): lqo (QMO72_00235), mqo (QMO72_01085), mqo (QMO72_02920).
- (S)-Malate <=> Fumarate. (S)-Malate <=> Fumarate + H2O (R01082, EC 4.2.1.2). Catalysed by fumarate hydratase, class II: fumC (QMO72_05095).
- D-Glucose 1-phosphate <=> alpha-D-Glucose 6-phosphate (R00959, EC 5.4.2.2). Catalysed by phosphoglucomutase: QMO72_09350.
- alpha-D-Glucose 6-phosphate <=> beta-D-Glucose 6-phosphate (R02739, EC 5.3.1.9). Catalysed by glucose-6-phosphate isomerase: QMO72_09745.
- beta-D-Glucose 6-phosphate <=> D-Glucono-1,5-lactone 6-phosphate. beta-D-Glucose 6-phosphate + NADP+ <=> D-Glucono-1,5-lactone 6-phosphate + NADPH + H+ (R02736, EC 1.1.1.363, 1.1.1.49). Catalysed by glucose-6-phosphate 1-dehydrogenase: zwf (QMO72_07040).
- D-Glucono-1,5-lactone 6-phosphate <=> 6-Phospho-D-gluconate. D-Glucono-1,5-lactone 6-phosphate + H2O <=> 6-Phospho-D-gluconate (R02035, EC 3.1.1.31). Catalysed by 6-phosphogluconolactonase: QMO72_04590.
- 6-Phospho-D-gluconate <=> D-Ribulose 5-phosphate. 6-Phospho-D-gluconate + NADP+ <=> D-Ribulose 5-phosphate + CO2 + NADPH + H+ (R01528, EC 1.1.1.44). Catalysed by 6-phosphogluconate dehydrogenase: gndA (QMO72_07020).
- 6-Phospho-D-gluconate <=> D-Ribulose 5-phosphate. 6-Phospho-D-gluconate + NAD+ <=> D-Ribulose 5-phosphate + CO2 + NADH + H+ (R10221, EC 1.1.1.343). Catalysed by 6-phosphogluconate dehydrogenase: gndA.
- beta-D-Glucose 6-phosphate <=> D-Glucono-1,5-lactone 6-phosphate. beta-D-Glucose 6-phosphate + NAD+ <=> D-Glucono-1,5-lactone 6-phosphate + NADH + H+ (R10907, EC 1.1.1.363). Catalysed by glucose-6-phosphate 1-dehydrogenase: zwf.
- alpha-D-Glucose 6-phosphate <=> beta-D-Fructose 6-phosphate (R02740, EC 5.3.1.9). Catalysed by glucose-6-phosphate isomerase: QMO72_09745.
- alpha-D-Glucose 6-phosphate <=> D-Fructose 6-phosphate (R13199, EC 5.3.1.9). Catalysed by glucose-6-phosphate isomerase: QMO72_09745.
- D-Glucose 1-phosphate <=> D-Glucose 6-phosphate (R08639, EC 5.4.2.2). Catalysed by phosphoglucomutase: QMO72_09350.
- D-Glucose 6-phosphate <=> D-Glucose. ATP + D-Glucose <=> ADP + D-Glucose 6-phosphate (R00299, EC 2.7.1.2). Catalysed by glucokinase: QMO72_06835.
- D-Gluconic acid <=> 6-Phospho-D-gluconate. ATP + D-Gluconic acid <=> ADP + 6-Phospho-D-gluconate (R01737, EC 2.7.1.12). Catalysed by gluconokinase: gntK (QMO72_02275).
- D-Glucose 6-phosphate <=> D-Fructose 6-phosphate (R00771, EC 5.3.1.9). Catalysed by glucose-6-phosphate isomerase: QMO72_09745.
- 1D-myo-Inositol 3-phosphate <=> myo-Inositol. 1D-myo-Inositol 3-phosphate + H2O <=> myo-Inositol + Orthophosphate (R01187, EC 3.1.3.25). Catalysed by myo-inositol-1(or 4)-monophosphatase: QMO72_09090.
- myo-Inositol <=> 2,4,6/3,5-Pentahydroxycyclohexanone. myo-Inositol + NAD+ <=> 2,4,6/3,5-Pentahydroxycyclohexanone + NADH + H+ (R01183, EC 1.1.1.18). Catalysed by myo-inositol 2-dehydrogenase / D-chiro-inositol 1-dehydrogenase: QMO72_12935.
- L-Homoserine <=> O-Succinyl-L-homoserine. Succinyl-CoA + L-Homoserine <=> CoA + O-Succinyl-L-homoserine (R01777, EC 2.3.1.46). Catalysed by homoserine O-acetyltransferase/O-succinyltransferase: QMO72_00060.
- O-Succinyl-L-homoserine <=> Succinate + L-Cystathionine. O-Succinyl-L-homoserine + L-Cysteine <=> L-Cystathionine + Succinate (R03260, EC 2.5.1.48). Catalysed by cystathionine gamma-synthase: QMO72_12810.
- Succinate <=> Succinyl-CoA. ATP + Succinate + CoA <=> ADP + Orthophosphate + Succinyl-CoA (R00405, EC 6.2.1.5). Catalysed by succinyl-CoA synthetase alpha subunit: sucD (QMO72_08385); succinyl-CoA synthetase beta subunit: sucC (QMO72_08390).
- Succinate <=> Fumarate. Quinone + Succinate <=> Hydroquinone + Fumarate (R02164, EC 1.3.5.1). Catalysed by succinate dehydrogenase flavoprotein subunit: sdhA (QMO72_08920); succinate dehydrogenase iron-sulfur subunit: sdhB (QMO72_08915); succinate dehydrogenase cytochrome b subunit: QMO72_08925.
- L-Threonine <=> 2-Oxobutanoate. L-Threonine <=> 2-Oxobutanoate + Ammonia (R00996, EC 4.3.1.19). Catalysed by threonine dehydratase: ilvA.
- Penicillin <=> 6-Aminopenicillanate. Penicillin + H2O <=> Carboxylate + 6-Aminopenicillanate (R02170, EC 3.5.1.11). Catalysed by penicillin V amidase: QMO72_12620.
- Fe-coproporphyrin III <=> Coproporphyrin III. Fe-coproporphyrin III + 2 H+ <=> Coproporphyrin III + Fe2+ (R11329, EC 4.99.1.9). Catalysed by protoporphyrin/coproporphyrin ferrochelatase: hemH.
- Aminofructose 6-phosphate <=> Iminoerythrose 4-phosphate. Aminofructose 6-phosphate + D-Ribose 5-phosphate <=> Iminoerythrose 4-phosphate + Sedoheptulose 7-phosphate (R06590, EC 2.2.1.1). Catalysed by transketolase: tkt.
- 4,4'-Diapolycopenedial <=> 4,4'-Diapolycopene-4,4'-dioate. 4,4'-Diapolycopenedial + 2 H2O + 2 Acceptor <=> 4,4'-Diapolycopene-4,4'-dioate + 2 Reduced acceptor (R11914, EC 1.2.99.10). Catalysed by 4,4'-diapolycopenoate synthase / 4,4'-diaponeurosporenal dehydrogenase: QMO72_04595.
- AMP <=> ADP. ATP + AMP <=> 2 ADP (R00127, EC 2.7.4.3). Catalysed by adenylate kinase: QMO72_03590.
- IMP <=> 1-(5'-Phosphoribosyl)-5-formamido-4-imidazolecarboxamide. IMP + H2O <=> 1-(5'-Phosphoribosyl)-5-formamido-4-imidazolecarboxamide (R01127, EC 3.5.4.10). Catalysed by phosphoribosylaminoimidazolecarboxamide formyltransferase / IMP cyclohydrolase: purH (QMO72_09260).
- IMP <=> Xanthosine 5'-phosphate. IMP + NAD+ + H2O <=> Xanthosine 5'-phosphate + NADH + H+ (R01130, EC 1.1.1.205). Catalysed by IMP dehydrogenase: guaB (QMO72_12405).
- Xanthosine 5'-phosphate <=> Xanthine. Xanthosine 5'-phosphate + Diphosphate <=> Xanthine + 5-Phospho-alpha-D-ribose 1-diphosphate (R02142, EC 2.4.2.22, 2.4.2.8). Catalysed by hypoxanthine phosphoribosyltransferase: hpt (QMO72_11955); xanthine phosphoribosyltransferase: xpt (QMO72_12415).
- Xanthosine <=> Xanthine. Xanthosine + Orthophosphate <=> Xanthine + alpha-D-Ribose 1-phosphate (R02297, EC 2.4.2.1). Catalysed by purine-nucleoside phosphorylase: deoD (QMO72_03960).
- L-Asparagine <=> L-Aspartate. L-Asparagine + H2O <=> L-Aspartate + Ammonia (R00485, EC 3.5.1.1). Catalysed by L-asparaginase: QMO72_07140.
- Sulfate <=> Adenylyl sulfate. ATP + Sulfate <=> Diphosphate + Adenylyl sulfate (R00529, EC 2.7.7.4). Catalysed by sulfate adenylyltransferase: sat (QMO72_12760).
- (S)-Lactate <=> Pyruvate. (S)-Lactate + NAD+ <=> Pyruvate + NADH + H+ (R00703, EC 1.1.1.27). Catalysed by L-lactate dehydrogenase: QMO72_01520, QMO72_05440.
- Ethanol <=> Acetaldehyde. Ethanol + NADP+ <=> Acetaldehyde + NADPH + H+ (R00746, EC 1.1.1.2). Catalysed by alcohol dehydrogenase (NADP+): QMO72_00465, QMO72_00580.
- 5-Phosphoribosylamine <=> 5-Phospho-alpha-D-ribose 1-diphosphate. 5-Phosphoribosylamine + Diphosphate + L-Glutamate <=> L-Glutamine + 5-Phospho-alpha-D-ribose 1-diphosphate + H2O (R01072, EC 2.4.2.14). Catalysed by amidophosphoribosyltransferase: purF (QMO72_09275).
- L-Leucine <=> 4-Methyl-2-oxopentanoate. L-Leucine + 2-Oxoglutarate <=> 4-Methyl-2-oxopentanoate + L-Glutamate (R01090, EC 2.6.1.42). Catalysed by branched-chain amino acid aminotransferase: QMO72_11515.
- alpha-D-Glucose <=> beta-D-Glucose (R01602, EC 5.1.3.3). Catalysed by aldose 1-epimerase: QMO72_03040.
- beta-D-Glucose <=> beta-D-Glucose 6-phosphate. ATP + beta-D-Glucose <=> ADP + beta-D-Glucose 6-phosphate (R01600, EC 2.7.1.2). Catalysed by glucokinase: QMO72_06835.
- Apo-[acyl-carrier protein] <=> Acyl-carrier protein. CoA + Apo-[acyl-carrier protein] <=> Adenosine 3',5'-bisphosphate + Acyl-carrier protein (R01625, EC 2.7.8.7). Catalysed by holo-[acyl-carrier protein] synthase: acpS (QMO72_04260).
- alpha-D-Glucose <=> alpha-D-Glucose 6-phosphate. ATP + alpha-D-Glucose <=> ADP + alpha-D-Glucose 6-phosphate (R01786, EC 2.7.1.2). Catalysed by glucokinase: QMO72_06835.
- Bilirubin beta-diglucuronide <=> D-Urobilinogen. Bilirubin beta-diglucuronide + 2 H2O + 3 Reduced acceptor <=> D-Urobilinogen + 2 D-Glucuronate + 3 Acceptor (R04979, EC 3.2.1.31). Catalysed by beta-glucuronidase: uidA (QMO72_02300).
- (R,R)-Butane-2,3-diol <=> (R)-Acetoin. (R,R)-Butane-2,3-diol + NAD+ <=> (R)-Acetoin + NADH + H+ (R02946, EC 1.1.1.4). Catalysed by (R,R)-butanediol dehydrogenase / meso-butanediol dehydrogenase / diacetyl reductase: QMO72_00925, QMO72_13610.
- Links (S)-2-Methylbutanoyl-CoA and CoA. (S)-2-Methylbutanoyl-CoA + Enzyme N6-(dihydrolipoyl)lysine <=> CoA + [Dihydrolipoyllysine-residue (2-methylpropanoyl)transferase] S-(2-methylbutanoyl)dihydrolipoyllysine (R03174, EC 2.3.1.168). Catalysed by 2-oxoisovalerate dehydrogenase E2 component (dihydrolipoyl transacylase): QMO72_06995.
- 5-Phosphoribosylamine <=> 5'-Phosphoribosylglycinamide. ATP + 5-Phosphoribosylamine + Glycine <=> ADP + Orthophosphate + 5'-Phosphoribosylglycinamide (R04144, EC 6.3.4.13). Catalysed by phosphoribosylamine---glycine ligase: purD (QMO72_09255).
- 5'-Phosphoribosylglycinamide <=> 5'-Phosphoribosyl-N-formylglycinamide. 10-Formyltetrahydrofolate + 5'-Phosphoribosylglycinamide <=> Tetrahydrofolate + 5'-Phosphoribosyl-N-formylglycinamide (R04325, EC 2.1.2.2). Catalysed by phosphoribosylglycinamide formyltransferase 1: purN (QMO72_09265).
- 5'-Phosphoribosyl-N-formylglycinamide <=> 2-(Formamido)-N1-(5'-phosphoribosyl)acetamidine. ATP + 5'-Phosphoribosyl-N-formylglycinamide + L-Glutamine + H2O <=> ADP + Orthophosphate + 2-(Formamido)-N1-(5'-phosphoribosyl)acetamidine + L-Glutamate (R04463, EC 6.3.5.3). Catalysed by phosphoribosylformylglycinamidine synthase subunit PurS: purS (QMO72_09290); phosphoribosylformylglycinamidine synthase subunit PurQ / glutaminase: purQ; phosphoribosylformylglycinamidine synthase subunit PurL: purL (QMO72_09280).
- 2-(Formamido)-N1-(5'-phosphoribosyl)acetamidine <=> Aminoimidazole ribotide. ATP + 2-(Formamido)-N1-(5'-phosphoribosyl)acetamidine <=> ADP + Orthophosphate + Aminoimidazole ribotide (R04208, EC 6.3.3.1). Catalysed by phosphoribosylformylglycinamidine cyclo-ligase: purM (QMO72_09270).
- Aminoimidazole ribotide <=> 5-Carboxyamino-1-(5-phospho-D-ribosyl)imidazole. ATP + Aminoimidazole ribotide + HCO3- <=> ADP + Orthophosphate + 5-Carboxyamino-1-(5-phospho-D-ribosyl)imidazole (R07404, EC 6.3.4.18). Catalysed by 5-(carboxyamino)imidazole ribonucleotide synthase: purK (QMO72_09300).
- 5-Carboxyamino-1-(5-phospho-D-ribosyl)imidazole <=> 1-(5-Phospho-D-ribosyl)-5-amino-4-imidazolecarboxylate (R07405, EC 5.4.99.18). Catalysed by 5-(carboxyamino)imidazole ribonucleotide mutase: purE (QMO72_09305).
- 1-(5-Phospho-D-ribosyl)-5-amino-4-imidazolecarboxylate <=> 1-(5'-Phosphoribosyl)-5-amino-4-(N-succinocarboxamide)-imidazole. ATP + 1-(5-Phospho-D-ribosyl)-5-amino-4-imidazolecarboxylate + L-Aspartate <=> ADP + Orthophosphate + 1-(5'-Phosphoribosyl)-5-amino-4-(N-succinocarboxamide)-imidazole (R04591, EC 6.3.2.6). Catalysed by phosphoribosylaminoimidazole-succinocarboxamide synthase: QMO72_09295.
- 1-(5'-Phosphoribosyl)-5-amino-4-(N-succinocarboxamide)-imidazole <=> 1-(5'-Phosphoribosyl)-5-amino-4-imidazolecarboxamide. 1-(5'-Phosphoribosyl)-5-amino-4-(N-succinocarboxamide)-imidazole <=> Fumarate + 1-(5'-Phosphoribosyl)-5-amino-4-imidazolecarboxamide (R04559, EC 4.3.2.2). Catalysed by adenylosuccinate lyase: purB (QMO72_04650).
- 1-(5'-Phosphoribosyl)-5-amino-4-imidazolecarboxamide <=> 1-(5'-Phosphoribosyl)-5-formamido-4-imidazolecarboxamide. 10-Formyltetrahydrofolate + 1-(5'-Phosphoribosyl)-5-amino-4-imidazolecarboxamide <=> Tetrahydrofolate + 1-(5'-Phosphoribosyl)-5-formamido-4-imidazolecarboxamide (R04560, EC 2.1.2.3). Catalysed by phosphoribosylaminoimidazolecarboxamide formyltransferase / IMP cyclohydrolase: purH.
- N6-Acetyl-LL-2,6-diaminoheptanedioate <=> N-Acetyl-L-2-amino-6-oxopimelate. N6-Acetyl-LL-2,6-diaminoheptanedioate + 2-Oxoglutarate <=> N-Acetyl-L-2-amino-6-oxopimelate + L-Glutamate (R04467, EC 2.6.1.-). Catalysed by aminotransferase: QMO72_09390.
- 2-Octaprenyl-6-methoxy-1,4-benzoquinone <=> 2-Octaprenyl-3-methyl-6-methoxy-1,4-benzoquinone. 2-Octaprenyl-6-methoxy-1,4-benzoquinone + S-Adenosyl-L-methionine <=> 2-Octaprenyl-3-methyl-6-methoxy-1,4-benzoquinone + S-Adenosyl-L-homocysteine (R04990). Catalysed by demethylmenaquinone methyltransferase / 2-methoxy-6-polyprenyl-1,4-benzoquinol methylase: QMO72_07175.
- meso-2,3-Butanediol <=> (S)-Acetoin. meso-2,3-Butanediol + NAD+ <=> (S)-Acetoin + NADH + H+ (R10504, EC 1.1.1.-). Catalysed by (R,R)-butanediol dehydrogenase / meso-butanediol dehydrogenase / diacetyl reductase: QMO72_00925, QMO72_13610.
- Links Sinigrin and Sinigrin-6-phosphate. Sinigrin + Protein N(pi)-phospho-L-histidine <=> Sinigrin-6-phosphate + Protein histidine (R13791, EC 2.7.1.-). Catalysed by beta-glucoside PTS system EIICBA component: QMO72_02140, QMO72_02660.
- UDP-glucose <=> D-Glucose 1-phosphate. UTP + D-Glucose 1-phosphate <=> Diphosphate + UDP-glucose (R00289, EC 2.7.7.9). Catalysed by UTP--glucose-1-phosphate uridylyltransferase: galU (QMO72_10820).
- D-Fructose <=> D-Fructose 6-phosphate. ATP + D-Fructose <=> ADP + D-Fructose 6-phosphate (R00760, EC 2.7.1.4). Catalysed by fructokinase: QMO72_04440.
- Sucrose <=> D-Fructose. Sucrose + H2O <=> D-Fructose + D-Glucose (R00801, EC 3.2.1.20, 3.2.1.26). Catalysed by alpha-glucosidase: QMO72_07030; beta-fructofuranosidase: QMO72_04435, QMO72_13095.
- (S)-3-Methyl-2-oxopentanoic acid + Enzyme N6-(lipoyl)lysine <=> [Dihydrolipoyllysine-residue (2-methylpropanoyl)transferase] S-(2-methylbutanoyl)dihydrolipoyllysine + CO2 (R04225, EC 1.2.4.4). Catalysed by 2-oxoisovalerate dehydrogenase E1 component subunit alpha: QMO72_06985; 2-oxoisovalerate dehydrogenase E1 component subunit beta: QMO72_06990.
- Enzyme N6-(dihydrolipoyl)lysine + NAD+ <=> Enzyme N6-(lipoyl)lysine + NADH + H+ (R07618, EC 1.8.1.4). Catalysed by dihydrolipoyl dehydrogenase: lpdA.
- Sinigrin-6-phosphate + H2O <=> Allyl isothiocyanate + Sulfate + D-Glucose 6-phosphate (R13792, EC 3.2.1.86). Catalysed by 6-phospho-beta-glucosidase: QMO72_02130, QMO72_02135, QMO72_02655.

## Other genes on the map
- QMO72_04625: nitric oxide synthase oxygenase [K00491; EC 1.14.14.47]
- ppdK (QMO72_01240): pyruvate, phosphate dikinase [K01006; EC 2.7.9.1]
- plsX (QMO72_08485): phosphate acyltransferase PlsX [K03621; EC 2.3.1.274]

This pathway is Biosynthesis of secondary metabolites - Staphylococcus casei.
KEGG pathway scaq01110

## Modules complete in this genome
- Valine/isoleucine biosynthesis, pyruvate => valine / 2-oxobutanoate => isoleucine (M00019)
- Cysteine biosynthesis, serine => cysteine (M00021)
- Shikimate pathway, phosphoenolpyruvate + erythrose-4P => chorismate (M00022)
- Tryptophan biosynthesis, chorismate => tryptophan (M00023)
- Riboflavin biosynthesis, plants and bacteria, GTP => riboflavin/FMN/FAD (M00125)
- C10-C20 isoprenoid biosynthesis, bacteria (M00364)
- Menaquinone biosynthesis, chorismate (+ polyprenyl-PP) => menaquinol (M00116)
- Pantothenate biosynthesis, valine/L-aspartate => pantothenate (M00119)
- Threonine biosynthesis, aspartate => homoserine => threonine (M00018)
- Leucine biosynthesis, 2-oxoisovalerate => 2-oxoisocaproate (M00432)
- Siroheme biosynthesis, glutamyl-tRNA => siroheme (M00846)
- Staphyloferrin A biosynthesis, L-ornithine => staphyloferrin A (M00876)

## Related pathways
- Glycolysis / Gluconeogenesis; Citrate cycle (TCA cycle); Pentose phosphate pathway; Ascorbate and aldarate metabolism; Steroid biosynthesis; Ubiquinone and other terpenoid-quinone biosynthesis; Arginine biosynthesis; Purine metabolism; Alanine, aspartate and glutamate metabolism; Glycine, serine and threonine metabolism; Monobactam biosynthesis; Cysteine and methionine metabolism; Valine, leucine and isoleucine degradation; Valine, leucine and isoleucine biosynthesis; Lysine biosynthesis; Histidine metabolism; Tryptophan metabolism; Phenylalanine, tyrosine and tryptophan biosynthesis; Novobiocin biosynthesis; Phosphonate and phosphinate metabolism; Cyanoamino acid metabolism; Starch and sucrose metabolism; Streptomycin biosynthesis; Glycerophospholipid metabolism; alpha-Linolenic acid metabolism; Glyoxylate and dicarboxylate metabolism; Butanoate metabolism; Riboflavin metabolism; Pantothenate and CoA biosynthesis; Porphyrin metabolism; Terpenoid backbone biosynthesis; Sesquiterpenoid and triterpenoid biosynthesis; Biosynthesis of various other secondary metabolites; Biosynthesis of various plant secondary metabolites
